RNA degradation - Sphingopyxis sp. MG
KEGG pathway spho03018
Organism: Sphingopyxis sp. MG (Prokaryotes > Bacteria > Alphaproteobacteria > Sphingopyxis)
Derived from the reference map by orthology, which does not show that the pathway is active here.
Class: Genetic Information Processing > Folding, sorting and degradation

Genes
C3E99_07300: RNA pyrophosphohydrolase [K08311; EC 3.6.1.-]
C3E99_19050: ribonuclease E/G [K08300; EC 3.1.26.12]
C3E99_06720: phosphopyruvate hydratase [K01689; EC 4.2.1.11]
C3E99_18615: phosphopyruvate hydratase [K01689; EC 4.2.1.11]
pnp (C3E99_11710): polyribonucleotide nucleotidyltransferase [K00962; EC 2.7.7.8]
C3E99_05110: ATP-dependent helicase [K11927; EC 5.6.2.7]
C3E99_08980: ribonuclease R [K12573; EC 3.1.13.1]
C3E99_02105: DEAD/DEAH box helicase [K05592; EC 5.6.2.7]
recQ (C3E99_16650): DNA helicase RecQ [K03654; EC 5.6.2.4]
rho (C3E99_17820): transcription termination factor Rho [K03628]
C3E99_08035: ribonuclease J [K12574; EC 3.1.-.-]
C3E99_14480: molecular chaperone DnaK [K04043]
groL (C3E99_01445): chaperonin GroEL [K04077; EC 5.6.1.7]
C3E99_07900: RNA chaperone Hfq [K03666]
C3E99_10230: RNA degradosome polyphosphate kinase [K00937; EC 2.7.4.1]
C3E99_11465: CCA tRNA nucleotidyltransferase [K00970; EC 2.7.7.19]
